Reactions with no subsystem in Homo sapiens (part 2 of 5)
Subsystem of ecModel (SysBioChalmers/EnzymeConstrained_humanModels), a genome-scale metabolic model of Homo sapiens. It holds 2062 reactions and 2062 genes.

418. prot_P10635_exchange
   → prot_P10635  (extracellular)
   Genes: CYP2D6

419. prot_P10644_exchange
   → prot_P10644  (extracellular)
   Genes: PRKAR1A

420. prot_P10746_exchange
   → prot_P10746  (extracellular)
   Genes: UROS

421. prot_P10768_exchange
   → prot_P10768  (extracellular)
   Genes: ESD

422. prot_P11117_exchange
   → prot_P11117  (extracellular)
   Genes: ACP2

423. prot_P11150_exchange
   → prot_P11150  (extracellular)
   Genes: LIPC

424. prot_P11172_exchange
   → prot_P11172  (extracellular)
   Genes: UMPS

425. prot_P11177_exchange
   → prot_P11177  (extracellular)
   Genes: PDHB

426. prot_P11182_exchange
   → prot_P11182  (extracellular)
   Genes: DBT

427. prot_P11216_exchange
   → prot_P11216  (extracellular)
   Genes: PYGB

428. prot_P11274_exchange
   → prot_P11274  (extracellular)
   Genes: BCR

429. prot_P11309_exchange
   → prot_P11309  (extracellular)
   Genes: PIM1

430. prot_P11310_exchange
   → prot_P11310  (extracellular)
   Genes: ACADM

431. prot_P11362_exchange
   → prot_P11362  (extracellular)
   Genes: FGFR1

432. prot_P11413_exchange
   → prot_P11413  (extracellular)
   Genes: G6PD

433. prot_P11498_exchange
   → prot_P11498  (extracellular)
   Genes: PC

434. prot_P11511_exchange
   → prot_P11511  (extracellular)
   Genes: CYP19A1

435. prot_P11586_exchange
   → prot_P11586  (extracellular)
   Genes: MTHFD1

436. prot_P11766_exchange
   → prot_P11766  (extracellular)
   Genes: ADH5

437. prot_P11801_exchange
   → prot_P11801  (extracellular)
   Genes: PSKH1

438. prot_P11802_exchange
   → prot_P11802  (extracellular)
   Genes: CDK4

439. prot_P11908_exchange
   → prot_P11908  (extracellular)
   Genes: PRPS2

440. prot_P11926_exchange
   → prot_P11926  (extracellular)
   Genes: ODC1

441. prot_P12074_exchange
   → prot_P12074  (extracellular)
   Genes: COX6A1

442. prot_P12081_exchange
   → prot_P12081  (extracellular)
   Genes: HARS1

443. prot_P12268_exchange
   → prot_P12268  (extracellular)
   Genes: IMPDH2

444. prot_P12277_exchange
   → prot_P12277  (extracellular)
   Genes: CKB

445. prot_P12532_exchange
   → prot_P12532  (extracellular)
   Genes: CKMT1B

446. prot_P12694_exchange
   → prot_P12694  (extracellular)
   Genes: BCKDHA

447. prot_P12931_exchange
   → prot_P12931  (extracellular)
   Genes: SRC

448. prot_P13073_exchange
   → prot_P13073  (extracellular)
   Genes: COX4I1

449. prot_P13196_exchange
   → prot_P13196  (extracellular)
   Genes: ALAS1

450. prot_P13497_exchange
   → prot_P13497  (extracellular)
   Genes: BMP1

451. prot_P13637_exchange
   → prot_P13637  (extracellular)
   Genes: ATP1A3

452. prot_P13639_exchange
   → prot_P13639  (extracellular)
   Genes: EEF2

453. prot_P13674_exchange
   → prot_P13674  (extracellular)
   Genes: P4HA1

454. prot_P13686_exchange
   → prot_P13686  (extracellular)
   Genes: ACP5

455. prot_P13716_exchange
   → prot_P13716  (extracellular)
   Genes: ALAD

456. prot_P13804_exchange
   → prot_P13804  (extracellular)
   Genes: ETFA

457. prot_P13807_exchange
   → prot_P13807  (extracellular)
   Genes: GYS1

458. prot_P13861_exchange
   → prot_P13861  (extracellular)
   Genes: PRKAR2A

459. prot_P13929_exchange
   → prot_P13929  (extracellular)
   Genes: ENO3

460. prot_P13984_exchange
   → prot_P13984  (extracellular)
   Genes: GTF2F2

461. prot_P13995_exchange
   → prot_P13995  (extracellular)
   Genes: MTHFD2

462. prot_P14060_exchange
   → prot_P14060  (extracellular)
   Genes: HSD3B1

463. prot_P14091_exchange
   → prot_P14091  (extracellular)
   Genes: CTSE

464. prot_P14314_exchange
   → prot_P14314  (extracellular)
   Genes: PRKCSH

465. prot_P14324_exchange
   → prot_P14324  (extracellular)
   Genes: FDPS

466. prot_P14550_exchange
   → prot_P14550  (extracellular)
   Genes: AKR1A1

467. prot_P14555_exchange
   → prot_P14555  (extracellular)
   Genes: PLA2G2A

468. prot_P14618_exchange
   → prot_P14618  (extracellular)
   Genes: PKM

469. prot_P14621_exchange
   → prot_P14621  (extracellular)
   Genes: ACYP2

470. prot_P14854_exchange
   → prot_P14854  (extracellular)
   Genes: COX6B1

471. prot_P14868_exchange
   → prot_P14868  (extracellular)
   Genes: DARS1

472. prot_P14902_exchange
   → prot_P14902  (extracellular)
   Genes: IDO1

473. prot_P14927_exchange
   → prot_P14927  (extracellular)
   Genes: UQCRB

474. prot_P15056_exchange
   → prot_P15056  (extracellular)
   Genes: BRAF

475. prot_P15090_exchange
   → prot_P15090  (extracellular)
   Genes: FABP4

476. prot_P15104_exchange
   → prot_P15104  (extracellular)
   Genes: GLUL

477. prot_P15121_exchange
   → prot_P15121  (extracellular)
   Genes: AKR1B1

478. prot_P15144_exchange
   → prot_P15144  (extracellular)
   Genes: ANPEP

479. prot_P15289_exchange
   → prot_P15289  (extracellular)
   Genes: ARSA

480. prot_P15291_exchange
   → prot_P15291  (extracellular)
   Genes: B4GALT1

481. prot_P15531_exchange
   → prot_P15531  (extracellular)
   Genes: NME1

482. prot_P15559_exchange
   → prot_P15559  (extracellular)
   Genes: NQO1

483. prot_P15586_exchange
   → prot_P15586  (extracellular)
   Genes: GNS

484. prot_P15735_exchange
   → prot_P15735  (extracellular)
   Genes: PHKG2

485. prot_P15848_exchange
   → prot_P15848  (extracellular)
   Genes: ARSB

486. prot_P15907_exchange
   → prot_P15907  (extracellular)
   Genes: ST6GAL1

487. prot_P15954_exchange
   → prot_P15954  (extracellular)
   Genes: COX7C

488. prot_P16050_exchange
   → prot_P16050  (extracellular)
   Genes: ALOX15

489. prot_P16118_exchange
   → prot_P16118  (extracellular)
   Genes: PFKFB1

490. prot_P16152_exchange
   → prot_P16152  (extracellular)
   Genes: CBR1

491. prot_P16219_exchange
   → prot_P16219  (extracellular)
   Genes: ACADS

492. prot_P16278_exchange
   → prot_P16278  (extracellular)
   Genes: GLB1

493. prot_P16298_exchange
   → prot_P16298  (extracellular)
   Genes: PPP3CB

494. prot_P16444_exchange
   → prot_P16444  (extracellular)
   Genes: DPEP1

495. prot_P16591_exchange
   → prot_P16591  (extracellular)
   Genes: FER

496. prot_P16615_exchange
   → prot_P16615  (extracellular)
   Genes: ATP2A2

497. prot_P16662_exchange
   → prot_P16662  (extracellular)
   Genes: UGT2B7

498. prot_P16671_exchange
   → prot_P16671  (extracellular)
   Genes: CD36

499. prot_P16930_exchange
   → prot_P16930  (extracellular)
   Genes: FAH

500. prot_P17050_exchange
   → prot_P17050  (extracellular)
   Genes: NAGA

501. prot_P17174_exchange
   → prot_P17174  (extracellular)
   Genes: GOT1

502. prot_P17252_exchange
   → prot_P17252  (extracellular)
   Genes: PRKCA

503. prot_P17405_exchange
   → prot_P17405  (extracellular)
   Genes: SMPD1

504. prot_P17516_exchange
   → prot_P17516  (extracellular)
   Genes: AKR1C4

505. prot_P17540_exchange
   → prot_P17540  (extracellular)
   Genes: CKMT2

506. prot_P17568_exchange
   → prot_P17568  (extracellular)
   Genes: NDUFB7

507. prot_P17612_exchange
   → prot_P17612  (extracellular)
   Genes: PRKACA

508. prot_P17706_exchange
   → prot_P17706  (extracellular)
   Genes: PTPN2

509. prot_P17707_exchange
   → prot_P17707  (extracellular)
   Genes: AMD1

510. prot_P17735_exchange
   → prot_P17735  (extracellular)
   Genes: TAT

511. prot_P17752_exchange
   → prot_P17752  (extracellular)
   Genes: TPH1

512. prot_P17812_exchange
   → prot_P17812  (extracellular)
   Genes: CTPS1

513. prot_P17844_exchange
   → prot_P17844  (extracellular)
   Genes: DDX5

514. prot_P17858_exchange
   → prot_P17858  (extracellular)
   Genes: PFKL

515. prot_P18031_exchange
   → prot_P18031  (extracellular)
   Genes: PTPN1

516. prot_P18054_exchange
   → prot_P18054  (extracellular)
   Genes: ALOX12

517. prot_P18074_exchange
   → prot_P18074  (extracellular)
   Genes: ERCC2

518. prot_P18283_exchange
   → prot_P18283  (extracellular)
   Genes: GPX2

519. prot_P18405_exchange
   → prot_P18405  (extracellular)
   Genes: SRD5A1

520. prot_P18433_exchange
   → prot_P18433  (extracellular)
   Genes: PTPRA

521. prot_P18545_exchange
   → prot_P18545  (extracellular)
   Genes: PDE6G

522. prot_P18669_exchange
   → prot_P18669  (extracellular)
   Genes: PGAM1

523. prot_P18827_exchange
   → prot_P18827  (extracellular)
   Genes: SDC1

524. prot_P18859_exchange
   → prot_P18859  (extracellular)
   Genes: ATP5PF

525. prot_P19174_exchange
   → prot_P19174  (extracellular)
   Genes: PLCG1

526. prot_P19387_exchange
   → prot_P19387  (extracellular)
   Genes: POLR2C

527. prot_P19388_exchange
   → prot_P19388  (extracellular)
   Genes: POLR2E

528. prot_P19404_exchange
   → prot_P19404  (extracellular)
   Genes: NDUFV2

529. prot_P19440_exchange
   → prot_P19440  (extracellular)
   Genes: GGT1

530. prot_P19447_exchange
   → prot_P19447  (extracellular)
   Genes: ERCC3

531. prot_P19525_exchange
   → prot_P19525  (extracellular)
   Genes: EIF2AK2

532. prot_P19526_exchange
   → prot_P19526  (extracellular)
   Genes: FUT1

533. prot_P19623_exchange
   → prot_P19623  (extracellular)
   Genes: SRM

534. prot_P19784_exchange
   → prot_P19784  (extracellular)
   Genes: CSNK2A2

535. prot_P19961_exchange
   → prot_P19961  (extracellular)
   Genes: AMY2B

536. prot_P19971_exchange
   → prot_P19971  (extracellular)
   Genes: TYMP

537. prot_P20020_exchange
   → prot_P20020  (extracellular)
   Genes: ATP2B1

538. prot_P20594_exchange
   → prot_P20594  (extracellular)
   Genes: NPR2

539. prot_P20674_exchange
   → prot_P20674  (extracellular)
   Genes: COX5A

540. prot_P20711_exchange
   → prot_P20711  (extracellular)
   Genes: DDC

541. prot_P20807_exchange
   → prot_P20807  (extracellular)
   Genes: CAPN3

542. prot_P20815_exchange
   → prot_P20815  (extracellular)
   Genes: CYP3A5

543. prot_P20839_exchange
   → prot_P20839  (extracellular)
   Genes: IMPDH1

544. prot_P20933_exchange
   → prot_P20933  (extracellular)
   Genes: AGA

545. prot_P21127_exchange
   → prot_P21127  (extracellular)
   Genes: CDK11B

546. prot_P21266_exchange
   → prot_P21266  (extracellular)
   Genes: GSTM3

547. prot_P21281_exchange
   → prot_P21281  (extracellular)
   Genes: ATP6V1B2

548. prot_P21283_exchange
   → prot_P21283  (extracellular)
   Genes: ATP6V1C1

549. prot_P21397_exchange
   → prot_P21397  (extracellular)
   Genes: MAOA

550. prot_P21399_exchange
   → prot_P21399  (extracellular)
   Genes: ACO1

551. prot_P21439_exchange
   → prot_P21439  (extracellular)
   Genes: ABCB4

552. prot_P21549_exchange
   → prot_P21549  (extracellular)
   Genes: AGXT

553. prot_P21589_exchange
   → prot_P21589  (extracellular)
   Genes: NT5E

554. prot_P21673_exchange
   → prot_P21673  (extracellular)
   Genes: SAT1

555. prot_P21675_exchange
   → prot_P21675  (extracellular)
   Genes: TAF1

556. prot_P21695_exchange
   → prot_P21695  (extracellular)
   Genes: GPD1

557. prot_P21709_exchange
   → prot_P21709  (extracellular)
   Genes: EPHA1

558. prot_P21860_exchange
   → prot_P21860  (extracellular)
   Genes: ERBB3

559. prot_P21912_exchange
   → prot_P21912  (extracellular)
   Genes: SDHB

560. prot_P21953_exchange
   → prot_P21953  (extracellular)
   Genes: BCKDHB

561. prot_P21964_exchange
   → prot_P21964  (extracellular)
   Genes: COMT

562. prot_P22033_exchange
   → prot_P22033  (extracellular)
   Genes: MMUT

563. prot_P22102_exchange
   → prot_P22102  (extracellular)
   Genes: GART

564. prot_P22234_exchange
   → prot_P22234  (extracellular)
   Genes: PAICS

565. prot_P22304_exchange
   → prot_P22304  (extracellular)
   Genes: IDS

566. prot_P22307_exchange
   → prot_P22307  (extracellular)
   Genes: SCP2

567. prot_P22309_exchange
   → prot_P22309  (extracellular)
   Genes: UGT1A1

568. prot_P22352_exchange
   → prot_P22352  (extracellular)
   Genes: GPX3

569. prot_P22392_exchange
   → prot_P22392  (extracellular)
   Genes: NME2

570. prot_P22413_exchange
   → prot_P22413  (extracellular)
   Genes: ENPP1

571. prot_P22455_exchange
   → prot_P22455  (extracellular)
   Genes: FGFR4

572. prot_P22607_exchange
   → prot_P22607  (extracellular)
   Genes: FGFR3

573. prot_P22680_exchange
   → prot_P22680  (extracellular)
   Genes: CYP7A1

574. prot_P22694_exchange
   → prot_P22694  (extracellular)
   Genes: PRKACB

575. prot_P22695_exchange
   → prot_P22695  (extracellular)
   Genes: UQCRC2

576. prot_P22830_exchange
   → prot_P22830  (extracellular)
   Genes: FECH

577. prot_P23141_exchange
   → prot_P23141  (extracellular)
   Genes: CES1

578. prot_P23219_exchange
   → prot_P23219  (extracellular)
   Genes: PTGS1

579. prot_P23368_exchange
   → prot_P23368  (extracellular)
   Genes: ME2

580. prot_P23378_exchange
   → prot_P23378  (extracellular)
   Genes: GLDC

581. prot_P23381_exchange
   → prot_P23381  (extracellular)
   Genes: WARS1

582. prot_P23434_exchange
   → prot_P23434  (extracellular)
   Genes: GCSH

583. prot_P23443_exchange
   → prot_P23443  (extracellular)
   Genes: RPS6KB1

584. prot_P23458_exchange
   → prot_P23458  (extracellular)
   Genes: JAK1

585. prot_P23467_exchange
   → prot_P23467  (extracellular)
   Genes: PTPRB

586. prot_P23470_exchange
   → prot_P23470  (extracellular)
   Genes: PTPRG

587. prot_P23526_exchange
   → prot_P23526  (extracellular)
   Genes: AHCY

588. prot_P23634_exchange
   → prot_P23634  (extracellular)
   Genes: ATP2B4

589. prot_P23677_exchange
   → prot_P23677  (extracellular)
   Genes: ITPKA

590. prot_P23743_exchange
   → prot_P23743  (extracellular)
   Genes: DGKA

591. prot_P23786_exchange
   → prot_P23786  (extracellular)
   Genes: CPT2

592. prot_P23919_exchange
   → prot_P23919  (extracellular)
   Genes: DTYMK

593. prot_P23921_exchange
   → prot_P23921  (extracellular)
   Genes: RRM1

594. prot_P24298_exchange
   → prot_P24298  (extracellular)
   Genes: GPT

595. prot_P24311_exchange
   → prot_P24311  (extracellular)
   Genes: COX7B

596. prot_P24462_exchange
   → prot_P24462  (extracellular)
   Genes: CYP3A7

597. prot_P24539_exchange
   → prot_P24539  (extracellular)
   Genes: ATP5PB

598. prot_P24557_exchange
   → prot_P24557  (extracellular)
   Genes: TBXAS1

599. prot_P24666_exchange
   → prot_P24666  (extracellular)
   Genes: ACP1

600. prot_P24752_exchange
   → prot_P24752  (extracellular)
   Genes: ACAT1

601. prot_P24928_exchange
   → prot_P24928  (extracellular)
   Genes: POLR2A

602. prot_P24941_exchange
   → prot_P24941  (extracellular)
   Genes: CDK2

603. prot_P25205_exchange
   → prot_P25205  (extracellular)
   Genes: MCM3

604. prot_P25325_exchange
   → prot_P25325  (extracellular)
   Genes: MPST

605. prot_P25445_exchange
   → prot_P25445  (extracellular)
   Genes: FAS

606. prot_P25705_exchange
   → prot_P25705  (extracellular)
   Genes: ATP5F1A

607. prot_P26045_exchange
   → prot_P26045  (extracellular)
   Genes: PTPN3

608. prot_P26196_exchange
   → prot_P26196  (extracellular)
   Genes: DDX6

609. prot_P26358_exchange
   → prot_P26358  (extracellular)
   Genes: DNMT1

610. prot_P26439_exchange
   → prot_P26439  (extracellular)
   Genes: HSD3B2

611. prot_P26440_exchange
   → prot_P26440  (extracellular)
   Genes: IVD

612. prot_P26572_exchange
   → prot_P26572  (extracellular)
   Genes: MGAT1

613. prot_P26639_exchange
   → prot_P26639  (extracellular)
   Genes: TARS1

614. prot_P26640_exchange
   → prot_P26640  (extracellular)
   Genes: VARS1

615. prot_P27037_exchange
   → prot_P27037  (extracellular)
   Genes: ACVR2A

616. prot_P27144_exchange
   → prot_P27144  (extracellular)
   Genes: AK4

617. prot_P27338_exchange
   → prot_P27338  (extracellular)
   Genes: MAOB

618. prot_P27361_exchange
   → prot_P27361  (extracellular)
   Genes: MAPK3

619. prot_P27448_exchange
   → prot_P27448  (extracellular)
   Genes: MARK3

620. prot_P27449_exchange
   → prot_P27449  (extracellular)
   Genes: ATP6V0C

621. prot_P27544_exchange
   → prot_P27544  (extracellular)
   Genes: CERS1

622. prot_P27707_exchange
   → prot_P27707  (extracellular)
   Genes: DCK

623. prot_P27708_exchange
   → prot_P27708  (extracellular)
   Genes: CAD

624. prot_P27815_exchange
   → prot_P27815  (extracellular)
   Genes: PDE4A

625. prot_P27986_exchange
   → prot_P27986  (extracellular)
   Genes: PIK3R1

626. prot_P28161_exchange
   → prot_P28161  (extracellular)
   Genes: GSTM2

627. prot_P28331_exchange
   → prot_P28331  (extracellular)
   Genes: NDUFS1

628. prot_P28332_exchange
   → prot_P28332  (extracellular)
   Genes: ADH6

629. prot_P28340_exchange
   → prot_P28340  (extracellular)
   Genes: POLD1

630. prot_P28482_exchange
   → prot_P28482  (extracellular)
   Genes: MAPK1

631. prot_P28562_exchange
   → prot_P28562  (extracellular)
   Genes: DUSP1

632. prot_P28827_exchange
   → prot_P28827  (extracellular)
   Genes: PTPRM

633. prot_P28838_exchange
   → prot_P28838  (extracellular)
   Genes: LAP3

634. prot_P29074_exchange
   → prot_P29074  (extracellular)
   Genes: PTPN4

635. prot_P29218_exchange
   → prot_P29218  (extracellular)
   Genes: IMPA1

636. prot_P29317_exchange
   → prot_P29317  (extracellular)
   Genes: EPHA2

637. prot_P29350_exchange
   → prot_P29350  (extracellular)
   Genes: PTPN6

638. prot_P29401_exchange
   → prot_P29401  (extracellular)
   Genes: TKT

639. prot_P29474_exchange
   → prot_P29474  (extracellular)
   Genes: NOS3

640. prot_P29597_exchange
   → prot_P29597  (extracellular)
   Genes: TYK2

641. prot_P30038_exchange
   → prot_P30038  (extracellular)
   Genes: ALDH4A1

642. prot_P30041_exchange
   → prot_P30041  (extracellular)
   Genes: PRDX6

643. prot_P30043_exchange
   → prot_P30043  (extracellular)
   Genes: BLVRB

644. prot_P30044_exchange
   → prot_P30044  (extracellular)
   Genes: PRDX5

645. prot_P30048_exchange
   → prot_P30048  (extracellular)
   Genes: PRDX3

646. prot_P30049_exchange
   → prot_P30049  (extracellular)
   Genes: ATP5F1D

647. prot_P30084_exchange
   → prot_P30084  (extracellular)
   Genes: ECHS1

648. prot_P30085_exchange
   → prot_P30085  (extracellular)
   Genes: CMPK1

649. prot_P30153_exchange
   → prot_P30153  (extracellular)
   Genes: PPP2R1A

650. prot_P30154_exchange
   → prot_P30154  (extracellular)
   Genes: PPP2R1B

651. prot_P30291_exchange
   → prot_P30291  (extracellular)
   Genes: WEE1

652. prot_P30304_exchange
   → prot_P30304  (extracellular)
   Genes: CDC25A

653. prot_P30305_exchange
   → prot_P30305  (extracellular)
   Genes: CDC25B

654. prot_P30307_exchange
   → prot_P30307  (extracellular)
   Genes: CDC25C

655. prot_P30520_exchange
   → prot_P30520  (extracellular)
   Genes: ADSS2

656. prot_P30530_exchange
   → prot_P30530  (extracellular)
   Genes: AXL

657. prot_P30566_exchange
   → prot_P30566  (extracellular)
   Genes: ADSL

658. prot_P30613_exchange
   → prot_P30613  (extracellular)
   Genes: PKLR

659. prot_P30793_exchange
   → prot_P30793  (extracellular)
   Genes: GCH1

660. prot_P30837_exchange
   → prot_P30837  (extracellular)
   Genes: ALDH1B1

661. prot_P30838_exchange
   → prot_P30838  (extracellular)
   Genes: ALDH3A1

662. prot_P30876_exchange
   → prot_P30876  (extracellular)
   Genes: POLR2B

663. prot_P31040_exchange
   → prot_P31040  (extracellular)
   Genes: SDHA

664. prot_P31153_exchange
   → prot_P31153  (extracellular)
   Genes: MAT2A

665. prot_P31321_exchange
   → prot_P31321  (extracellular)
   Genes: PRKAR1B

666. prot_P31327_exchange
   → prot_P31327  (extracellular)
   Genes: CPS1

667. prot_P31350_exchange
   → prot_P31350  (extracellular)
   Genes: RRM2

668. prot_P31749_exchange
   → prot_P31749  (extracellular)
   Genes: AKT1

669. prot_P31751_exchange
   → prot_P31751  (extracellular)
   Genes: AKT2

670. prot_P31930_exchange
   → prot_P31930  (extracellular)
   Genes: UQCRC1

671. prot_P31937_exchange
   → prot_P31937  (extracellular)
   Genes: HIBADH

672. prot_P31939_exchange
   → prot_P31939  (extracellular)
   Genes: ATIC

673. prot_P32004_exchange
   → prot_P32004  (extracellular)
   Genes: L1CAM

674. prot_P32019_exchange
   → prot_P32019  (extracellular)
   Genes: INPP5B

675. prot_P32119_exchange
   → prot_P32119  (extracellular)
   Genes: PRDX2

676. prot_P32189_exchange
   → prot_P32189  (extracellular)
   Genes: GK

677. prot_P32320_exchange
   → prot_P32320  (extracellular)
   Genes: CDA

678. prot_P32321_exchange
   → prot_P32321  (extracellular)
   Genes: DCTD

679. prot_P32322_exchange
   → prot_P32322  (extracellular)
   Genes: PYCR1

680. prot_P32754_exchange
   → prot_P32754  (extracellular)
   Genes: HPD

681. prot_P32929_exchange
   → prot_P32929  (extracellular)
   Genes: CTH

682. prot_P33121_exchange
   → prot_P33121  (extracellular)
   Genes: ACSL1

683. prot_P33316_exchange
   → prot_P33316  (extracellular)
   Genes: DUT

684. prot_P33897_exchange
   → prot_P33897  (extracellular)
   Genes: ABCD1

685. prot_P33908_exchange
   → prot_P33908  (extracellular)
   Genes: MAN1A1

686. prot_P33981_exchange
   → prot_P33981  (extracellular)
   Genes: TTK

687. prot_P33991_exchange
   → prot_P33991  (extracellular)
   Genes: MCM4

688. prot_P33992_exchange
   → prot_P33992  (extracellular)
   Genes: MCM5

689. prot_P33993_exchange
   → prot_P33993  (extracellular)
   Genes: MCM7

690. prot_P34059_exchange
   → prot_P34059  (extracellular)
   Genes: GALNS

691. prot_P34896_exchange
   → prot_P34896  (extracellular)
   Genes: SHMT1

692. prot_P34897_exchange
   → prot_P34897  (extracellular)
   Genes: SHMT2

693. prot_P34913_exchange
   → prot_P34913  (extracellular)
   Genes: EPHX2

694. prot_P34925_exchange
   → prot_P34925  (extracellular)
   Genes: RYK

695. prot_P34949_exchange
   → prot_P34949  (extracellular)
   Genes: MPI

696. prot_P35218_exchange
   → prot_P35218  (extracellular)
   Genes: CA5A

697. prot_P35269_exchange
   → prot_P35269  (extracellular)
   Genes: GTF2F1

698. prot_P35270_exchange
   → prot_P35270  (extracellular)
   Genes: SPR

699. prot_P35354_exchange
   → prot_P35354  (extracellular)
   Genes: PTGS2

700. prot_P35475_exchange
   → prot_P35475  (extracellular)
   Genes: IDUA

701. prot_P35520_exchange
   → prot_P35520  (extracellular)
   Genes: CBS

702. prot_P35573_exchange
   → prot_P35573  (extracellular)
   Genes: AGL

703. prot_P35590_exchange
   → prot_P35590  (extracellular)
   Genes: TIE1

704. prot_P35610_exchange
   → prot_P35610  (extracellular)
   Genes: SOAT1

705. prot_P35658_exchange
   → prot_P35658  (extracellular)
   Genes: NUP214

706. prot_P35790_exchange
   → prot_P35790  (extracellular)
   Genes: CHKA

707. prot_P35813_exchange
   → prot_P35813  (extracellular)
   Genes: PPM1A

708. prot_P35914_exchange
   → prot_P35914  (extracellular)
   Genes: HMGCL

709. prot_P36268_exchange
   → prot_P36268  (extracellular)
   Genes: GGT2

710. prot_P36269_exchange
   → prot_P36269  (extracellular)
   Genes: GGT5

711. prot_P36507_exchange
   → prot_P36507  (extracellular)
   Genes: MAP2K2

712. prot_P36537_exchange
   → prot_P36537  (extracellular)
   Genes: UGT2B10

713. prot_P36542_exchange
   → prot_P36542  (extracellular)
   Genes: ATP5F1C

714. prot_P36543_exchange
   → prot_P36543  (extracellular)
   Genes: ATP6V1E1

715. prot_P36551_exchange
   → prot_P36551  (extracellular)
   Genes: CPOX

716. prot_P36871_exchange
   → prot_P36871  (extracellular)
   Genes: PGM1

717. prot_P36873_exchange
   → prot_P36873  (extracellular)
   Genes: PPP1CC

718. prot_P36894_exchange
   → prot_P36894  (extracellular)
   Genes: BMPR1A

719. prot_P36896_exchange
   → prot_P36896  (extracellular)
   Genes: ACVR1B

720. prot_P36897_exchange
   → prot_P36897  (extracellular)
   Genes: TGFBR1

721. prot_P36954_exchange
   → prot_P36954  (extracellular)
   Genes: POLR2I

722. prot_P36956_exchange
   → prot_P36956  (extracellular)
   Genes: SREBF1

723. prot_P36957_exchange
   → prot_P36957  (extracellular)
   Genes: DLST

724. prot_P36969_exchange
   → prot_P36969  (extracellular)
   Genes: GPX4

725. prot_P37059_exchange
   → prot_P37059  (extracellular)
   Genes: HSD17B2

726. prot_P37173_exchange
   → prot_P37173  (extracellular)
   Genes: TGFBR2

727. prot_P37198_exchange
   → prot_P37198  (extracellular)
   Genes: NUP62

728. prot_P37268_exchange
   → prot_P37268  (extracellular)
   Genes: FDFT1

729. prot_P37287_exchange
   → prot_P37287  (extracellular)
   Genes: PIGA

730. prot_P37837_exchange
   → prot_P37837  (extracellular)
   Genes: TALDO1

731. prot_P38117_exchange
   → prot_P38117  (extracellular)
   Genes: ETFB

732. prot_P38571_exchange
   → prot_P38571  (extracellular)
   Genes: LIPA

733. prot_P38606_exchange
   → prot_P38606  (extracellular)
   Genes: ATP6V1A

734. prot_P38919_exchange
   → prot_P38919  (extracellular)
   Genes: EIF4A3

735. prot_P39656_exchange
   → prot_P39656  (extracellular)
   Genes: DDOST

736. prot_P40925_exchange
   → prot_P40925  (extracellular)
   Genes: MDH1

737. prot_P40926_exchange
   → prot_P40926  (extracellular)
   Genes: MDH2

738. prot_P40937_exchange
   → prot_P40937  (extracellular)
   Genes: RFC5

739. prot_P40939_exchange
   → prot_P40939  (extracellular)
   Genes: HADHA

740. prot_P41227_exchange
   → prot_P41227  (extracellular)
   Genes: NAA10

741. prot_P41236_exchange
   → prot_P41236  (extracellular)
   Genes: PPP1R2

742. prot_P41240_exchange
   → prot_P41240  (extracellular)
   Genes: CSK

743. prot_P41247_exchange
   → prot_P41247  (extracellular)
   Genes: PNPLA4

744. prot_P41250_exchange
   → prot_P41250  (extracellular)
   Genes: GARS1

745. prot_P41252_exchange
   → prot_P41252  (extracellular)
   Genes: IARS1

746. prot_P41279_exchange
   → prot_P41279  (extracellular)
   Genes: MAP3K8

747. prot_P41743_exchange
   → prot_P41743  (extracellular)
   Genes: PRKCI

748. prot_P42126_exchange
   → prot_P42126  (extracellular)
   Genes: ECI1

749. prot_P42285_exchange
   → prot_P42285  (extracellular)
   Genes: MTREX

750. prot_P42330_exchange
   → prot_P42330  (extracellular)
   Genes: AKR1C3

751. prot_P42336_exchange
   → prot_P42336  (extracellular)
   Genes: PIK3CA

752. prot_P42338_exchange
   → prot_P42338  (extracellular)
   Genes: PIK3CB

753. prot_P42356_exchange
   → prot_P42356  (extracellular)
   Genes: PI4KA

754. prot_P42357_exchange
   → prot_P42357  (extracellular)
   Genes: HAL

755. prot_P42684_exchange
   → prot_P42684  (extracellular)
   Genes: ABL2

756. prot_P42685_exchange
   → prot_P42685  (extracellular)
   Genes: FRK

757. prot_P42765_exchange
   → prot_P42765  (extracellular)
   Genes: ACAA2

758. prot_P43034_exchange
   → prot_P43034  (extracellular)
   Genes: PAFAH1B1

759. prot_P43155_exchange
   → prot_P43155  (extracellular)
   Genes: CRAT

760. prot_P43251_exchange
   → prot_P43251  (extracellular)
   Genes: BTD

761. prot_P43353_exchange
   → prot_P43353  (extracellular)
   Genes: ALDH3B1

762. prot_P43378_exchange
   → prot_P43378  (extracellular)
   Genes: PTPN9

763. prot_P43490_exchange
   → prot_P43490  (extracellular)
   Genes: NAMPT

764. prot_P45954_exchange
   → prot_P45954  (extracellular)
   Genes: ACADSB

765. prot_P45983_exchange
   → prot_P45983  (extracellular)
   Genes: MAPK8

766. prot_P45984_exchange
   → prot_P45984  (extracellular)
   Genes: MAPK9

767. prot_P45985_exchange
   → prot_P45985  (extracellular)
   Genes: MAP2K4

768. prot_P46019_exchange
   → prot_P46019  (extracellular)
   Genes: PHKA2

769. prot_P46020_exchange
   → prot_P46020  (extracellular)
   Genes: PHKA1

770. prot_P46063_exchange
   → prot_P46063  (extracellular)
   Genes: RECQL

771. prot_P46100_exchange
   → prot_P46100  (extracellular)
   Genes: ATRX

772. prot_P46459_exchange
   → prot_P46459  (extracellular)
   Genes: NSF

773. prot_P46734_exchange
   → prot_P46734  (extracellular)
   Genes: MAP2K3

774. prot_P46926_exchange
   → prot_P46926  (extracellular)
   Genes: GNPDA1

775. prot_P46952_exchange
   → prot_P46952  (extracellular)
   Genes: HAAO

776. prot_P46976_exchange
   → prot_P46976  (extracellular)
   Genes: GYG1

777. prot_P46977_exchange
   → prot_P46977  (extracellular)
   Genes: STT3A

778. prot_P47897_exchange
   → prot_P47897  (extracellular)
   Genes: QARS1

779. prot_P47985_exchange
   → prot_P47985  (extracellular)
   Genes: UQCRFS1

780. prot_P48029_exchange
   → prot_P48029  (extracellular)
   Genes: SLC6A8

781. prot_P48047_exchange
   → prot_P48047  (extracellular)
   Genes: ATP5PO

782. prot_P48060_exchange
   → prot_P48060  (extracellular)
   Genes: GLIPR1

783. prot_P48200_exchange
   → prot_P48200  (extracellular)
   Genes: IREB2

784. prot_P48201_exchange
   → prot_P48201  (extracellular)
   Genes: ATP5MC3

785. prot_P48426_exchange
   → prot_P48426  (extracellular)
   Genes: PIP4K2A

786. prot_P48449_exchange
   → prot_P48449  (extracellular)
   Genes: LSS

787. prot_P48454_exchange
   → prot_P48454  (extracellular)
   Genes: PPP3CC

788. prot_P48506_exchange
   → prot_P48506  (extracellular)
   Genes: GCLC

789. prot_P48507_exchange
   → prot_P48507  (extracellular)
   Genes: GCLM

790. prot_P48637_exchange
   → prot_P48637  (extracellular)
   Genes: GSS

791. prot_P48651_exchange
   → prot_P48651  (extracellular)
   Genes: PTDSS1

792. prot_P48728_exchange
   → prot_P48728  (extracellular)
   Genes: AMT

793. prot_P48729_exchange
   → prot_P48729  (extracellular)
   Genes: CSNK1A1

794. prot_P48730_exchange
   → prot_P48730  (extracellular)
   Genes: CSNK1D

795. prot_P48735_exchange
   → prot_P48735  (extracellular)
   Genes: IDH2

796. prot_P48775_exchange
   → prot_P48775  (extracellular)
   Genes: TDO2

797. prot_P49005_exchange
   → prot_P49005  (extracellular)
   Genes: POLD2

798. prot_P49137_exchange
   → prot_P49137  (extracellular)
   Genes: MAPKAPK2

799. prot_P49189_exchange
   → prot_P49189  (extracellular)
   Genes: ALDH9A1

800. prot_P49247_exchange
   → prot_P49247  (extracellular)
   Genes: RPIA

801. prot_P49326_exchange
   → prot_P49326  (extracellular)
   Genes: FMO5

802. prot_P49327_exchange
   → prot_P49327  (extracellular)
   Genes: FASN

803. prot_P49336_exchange
   → prot_P49336  (extracellular)
   Genes: CDK8

804. prot_P49354_exchange
   → prot_P49354  (extracellular)
   Genes: FNTA

805. prot_P49356_exchange
   → prot_P49356  (extracellular)
   Genes: FNTB

806. prot_P49411_exchange
   → prot_P49411  (extracellular)
   Genes: TUFM

807. prot_P49419_exchange
   → prot_P49419  (extracellular)
   Genes: ALDH7A1

808. prot_P49441_exchange
   → prot_P49441  (extracellular)
   Genes: INPP1

809. prot_P49448_exchange
   → prot_P49448  (extracellular)
   Genes: GLUD2

810. prot_P49585_exchange
   → prot_P49585  (extracellular)
   Genes: PCYT1A

811. prot_P49588_exchange
   → prot_P49588  (extracellular)
   Genes: AARS1

812. prot_P49589_exchange
   → prot_P49589  (extracellular)
   Genes: CARS1

813. prot_P49590_exchange
   → prot_P49590  (extracellular)
   Genes: HARS2

814. prot_P49591_exchange
   → prot_P49591  (extracellular)
   Genes: SARS1

815. prot_P49593_exchange
   → prot_P49593  (extracellular)
   Genes: PPM1F

816. prot_P49619_exchange
   → prot_P49619  (extracellular)
   Genes: DGKG

817. prot_P49641_exchange
   → prot_P49641  (extracellular)
   Genes: MAN2A2

818. prot_P49674_exchange
   → prot_P49674  (extracellular)
   Genes: CSNK1E

819. prot_P49736_exchange
   → prot_P49736  (extracellular)
   Genes: MCM2

820. prot_P49748_exchange
   → prot_P49748  (extracellular)
   Genes: ACADVL

821. prot_P49753_exchange
   → prot_P49753  (extracellular)
   Genes: ACOT2

822. prot_P49759_exchange
   → prot_P49759  (extracellular)
   Genes: CLK1

823. prot_P49760_exchange
   → prot_P49760  (extracellular)
   Genes: CLK2

824. prot_P49761_exchange
   → prot_P49761  (extracellular)
   Genes: CLK3

825. prot_P49790_exchange
   → prot_P49790  (extracellular)
   Genes: NUP153

826. prot_P49792_exchange
   → prot_P49792  (extracellular)
   Genes: RANBP2

827. prot_P49821_exchange
   → prot_P49821  (extracellular)
   Genes: NDUFV1

828. prot_P49842_exchange
   → prot_P49842  (extracellular)
   Genes: WHR1

829. prot_P49895_exchange
   → prot_P49895  (extracellular)
   Genes: DIO1

830. prot_P49902_exchange
   → prot_P49902  (extracellular)
   Genes: NT5C2

831. prot_P49914_exchange
   → prot_P49914  (extracellular)
   Genes: MTHFS

832. prot_P49915_exchange
   → prot_P49915  (extracellular)
   Genes: GMPS

833. prot_P49961_exchange
   → prot_P49961  (extracellular)
   Genes: ENTPD1

834. prot_P50053_exchange
   → prot_P50053  (extracellular)
   Genes: KHK